One subsystem of model_thermotolerans_curado (saranicolesousa/S4WC), a genome-scale metabolic model of an organism or community that the file does not name: 10 reactions and 13 genes.
The model file names no subsystems; reactions are grouped by the subsystem or pathway that their identifiers have in BiGG, VMH, KEGG or MetaCyc, so a group may be only a fragment of its pathway.

reaction | equation | compartment | EC | gene rule | PMID
L-tryptophan:oxygen 2.3-oxidoreductase (decyclizing) (1.13.11.11|1.13.11.52) | dioxygen + L-tryptophan zwitterion -> N-formyl-L-kynurenine zwitterion | cytosol | 1.13.11.11, 1.13.11.52 | XP_002552460.1 | -
N-Formyl-L-kynurenine amidohydrolase (3.5.1.9) | N-formyl-L-kynurenine zwitterion + H2O -> L-kynurenine + formate + H+ | cytosol | 3.5.1.9 | XP_002555207.1 | -
L-Kynurenine.NADPH:oxygen oxidoreductase (3-hydroxylating) (1.14.13.9) | L-kynurenine + H+ + NADPH(4-) + dioxygen -> H2O + 3-hydroxy-L-kynurenine + NADP(3-) | cytosol | 1.14.13.9 | XP_002552476.1 | -
3-Hydroxy-L-kynurenine hydrolase (3.7.1.3) | H2O + 3-hydroxy-L-kynurenine -> 3-hydroxyanthranilate + L-alanine zwitterion + H+ | cytosol | 3.7.1.3 | XP_002554552.1 | -
3-Hydroxyanthranilate:oxygen 3.4-oxidoreductase (decyclizing) (1.13.11.6) | 3-hydroxyanthranilate + dioxygen -> aminocarboxymuconate semialdehyde + H+ | cytosol | 1.13.11.6 | XP_002551850.1 | -
aminocarboxymuconate semialdehyde  conversion | aminocarboxymuconate semialdehyde -> H2O + quinolinate(2-) | cytosol | - | - | -
L-Kynurenine hydrolase (3.7.1.3) | L-kynurenine + H2O -> L-alanine zwitterion + anthranilate + H+ | cytosol | 3.7.1.3 | XP_002554552.1 | -
L-Tryptophan:2-oxoglutarate aminotransferase (2.6.1.27) | 2-oxoglutarate + L-tryptophan zwitterion -> L-glutamate + 3-(indol-3-yl)pyruvate | cytosol | 2.6.1.27 | XP_002553813.1 or XP_002555128.1 | -
Indole-3-acetaldehyde:NAD+ oxidoreductase (1.2.1.3) | indol-3-ylacetaldehyde + H2O + NAD(1-) -> indole-3-acetate + 2 H+ + NADH(2-) | cytosol | 1.2.1.3 | XP_002554007.1 or XP_002552753.1 or XP_002551665.1 or XP_002552921.1 | -
Indole-3-acetamide amidohydrolase (3.5.1.4) | Indole-3-acetamide + H2O -> indole-3-acetate + ammonium | cytosol | 3.5.1.4 | XP_002552237.1 or XP_002552433.1 | -

Genes: XP_002552460.1, XP_002551850.1, XP_002552476.1, XP_002553813.1, XP_002555128.1, XP_002555207.1, XP_002554552.1, XP_002554007.1, XP_002552753.1, XP_002551665.1, XP_002552921.1, XP_002552237.1, XP_002552433.1

Subsystem: Tryptophan metabolism